One subsystem of BiGGr 562_47724, a genome-scale metabolic model of Escherichia coli (genome 562.47724): 14 reactions and 10 genes.
The model file names no subsystems; reactions are grouped by the subsystem or pathway that their identifiers have in BiGG, VMH, KEGG or MetaCyc, so a group may be only a fragment of its pathway.

1. homoserine O-succinyltransferase, EC 2.3.1.46
   L-homoserine + succinyl-CoA(5-) → coenzyme A(4-) + O-succinyl-L-homoserinate(1-)  (cytosol)
   Genes: AGOBELDC_03271
   Rhea 22008

2. L-amino acid N-acyltransferase
   acetyl-CoA(4-) + L-methionine ⇌ N-acetyl-L-methionine(1-) + coenzyme A(4-) + hydron  (cytosol)
   Genes: AGOBELDC_00612
   Rhea 44144

3. O-succinylhomoserine lyase (L-cysteine), EC 2.5.1.48
   L-cysteine zwitterion + O-succinyl-L-homoserinate(1-) → L-cystathionine + hydron + succinate(2-)  (cytosol)
   Genes: AGOBELDC_03194
   Rhea 20397

4. cystathionine b-lyase, EC 4.4.1.8
   L-cystathionine + water → L-homocysteine zwitterion + ammonium + pyruvate  (cytosol)
   Genes: AGOBELDC_02225 or AGOBELDC_00727
   Rhea 13965

5. homocysteine S-methyltransferase, EC 2.1.1, 2.1.1.10
   (S)-S-adenosyl-L-methionine + L-homocysteine zwitterion → S-adenosyl-L-homocysteine zwitterion + hydron + L-methionine  (cytosol)
   Genes: AGOBELDC_04867

6. S-adenosylhomocysteine nucleosidase, EC 3.2.2.9
   S-adenosyl-L-homocysteine zwitterion + water → adenine + S-(5-deoxy-D-ribos-5-yl)-L-homocysteine  (cytosol)
   Genes: AGOBELDC_03929
   Rhea 17805

7. S-ribosylhomocysteine cleavage enzyme, EC 4.4.1.21
   S-(5-deoxy-D-ribos-5-yl)-L-homocysteine → (S)-4,5-dihydroxypentane-2,3-dione + L-homocysteine zwitterion  (cytosol)
   Genes: AGOBELDC_01860
   Rhea 17753

8. 4,5-dihydroxy-2,3-pentanedione cyclization (spontaneous)
   (S)-4,5-dihydroxypentane-2,3-dione → (2R,4S)-2-methyl-2,4-dihydroxydihydrofuran-3-one  (cytosol)
   Genes: none (spontaneous)
   Rhea 35155

9. (2R,4S)-2-methyl-2,3,3,4-tetrahydroxytetrahydrofuran synthesis (spontaneous)
   water + (2R,4S)-2-methyl-2,4-dihydroxydihydrofuran-3-one → (2R,4S)-2-methyltetrahydrofuran-2,3,3,4-tetrol  (cytosol)
   Genes: none (spontaneous)
   Rhea 35159

10. autoinducer-2 kinase
   ATP(4-) + (S)-4,5-dihydroxypentane-2,3-dione → ADP(3-) + (2S)-2-hydroxy-3,4-diketopentyl phosphate(2-) + hydron  (cytosol)
   Genes: GAP
   Rhea 15377

11. Homocysteine Methyltransferase, EC 2.1.1.10
   L-homocysteine zwitterion + S-methyl-L-methionine → hydron + 2 L-methionine  (cytosol)
   Genes: AGOBELDC_04867
   Rhea 26337

12. methionine adenosyltransferase, EC 2.5.1.6
   ATP(4-) + water + L-methionine → (S)-S-adenosyl-L-methionine + hydrogenphosphate + diphosphate(3-)  (cytosol)
   Genes: AGOBELDC_02137

13. methionine oxidation (spontaneous)
   hydrogen peroxide + L-methionine → water + L-methionine (S)-S-oxide  (cytosol)
   Genes: none (spontaneous)

14. methionine oxidation 2 (spontaneous)
   hydrogen peroxide + L-methionine → water + L-methionine (R)-S-oxide  (cytosol)
   Genes: none (spontaneous)

Subsystem: Methionine Metabolism